Cardiolipin Biosynthesis CL(11:0/i-13:0/21:0/a-25:0) (SMP0187293)

Organism: Homo sapiens
Category: Metabolite Pathway / Metabolic

Description:
Cardiolipin (CL) is an important component of the inner mitochondrial membrane where it constitutes about 20% of the total lipid composition. It is essential for the optimal function of numerous enzymes that are involved in mitochondrial energy metabolism (Wikipedia). Cardiolipin biosynthesis occurs mainly in the mitochondria, but there also exists an alternative synthesis route for CDP-diacylglycerol that takes place in the endoplasmic reticulum. This second route may supplement this pathway. All membrane-localized enzymes are coloured dark green in the image. First, dihydroxyacetone phosphate (or glycerone phosphate) from glycolysis is used by the cytosolic enzyme glycerol-3-phosphate dehydrogenase [NAD(+)] to synthesize sn-glycerol 3-phosphate. Second, the mitochondrial outer membrane enzyme glycerol-3-phosphate acyltransferase esterifies an acyl-group to the sn-1 position of sn-glycerol 3-phosphate to form 1-acyl-sn-glycerol 3-phosphate (lysophosphatidic acid or LPA). Third, the enzyme 1-acyl-sn-glycerol-3-phosphate acyltransferase converts LPA into phosphatidic acid (PA or 1,2-diacyl-sn-glycerol 3-phosphate) by esterifying an acyl-group to the sn-2 position of the glycerol backbone. PA is then transferred to the inner mitochondrial membrane to continue cardiolipin synthesis. Fourth, magnesium-dependent phosphatidate cytidylyltransferase catalyzes the conversion of PA into CDP-diacylglycerol. Fifth, CDP-diacylglycerol--glycerol-3-phosphate 3-phosphatidyltransferase synthesizes phosphatidylglycerophosphate (PGP). Sixth, phosphatidylglycerophosphatase and protein-tyrosine phosphatase dephosphorylates PGP to form phosphatidylglycerol (PG). Last, cardiolipin synthase catalyzes the synthesis of cardiolipin by transferring a phosphatidyl group from a second CDP-diacylglycerol to PG. It requires a divalent metal cation cofactor.

References:
PMID 16678169, PMID 21173190, PMID 22409430, PMID 16460752, PMID 24549054, PMID 7772607, PMID 14702039, PMID 17974005